# Cardiolipin Biosynthesis CL(i-13:0/i-17:0/i-16:0/i-12:0) (SMP0058692, PW059617)

Organism: Homo sapiens
Category: Disease

## Description
Cardiolipin (CL) is an important component of the inner mitochondrial membrane where it constitutes about 20% of the total lipid composition. It is essential for the optimal function of numerous enzymes that are involved in mitochondrial energy metabolism. (Wikipedia) Cardiolipin biosynthesis occurs mainly in the mitochondria, but there also exists an alternative synthesis route for CDP-diacylglycerol that takes place in the endoplasmic reticulum. This second route may supplement this pathway. All membrane-localized enzymes are coloured dark green in the image. First, dihydroxyacetone phosphate (or glycerone phosphate) from glycolysis is used by the cytosolic enzyme glycerol-3-phosphate dehydrogenase [NAD(+)] to synthesize sn-glycerol 3-phosphate. Second, the mitochondrial outer membrane enzyme glycerol-3-phosphate acyltransferase esterifies an acyl-group to the sn-1 position of sn-glycerol 3-phosphate to form 1-acyl-sn-glycerol 3-phosphate (lysophosphatidic acid or LPA). Third, the enzyme 1-acyl-sn-glycerol-3-phosphate acyltransferase converts LPA into phosphatidic acid (PA or 1,2-diacyl-sn-glycerol 3-phosphate) by esterifying an acyl-group to the sn-2 position of the glycerol backbone. PA is then transferred to the inner mitochondrial membrane to continue cardiolipin synthesis. Fourth, magnesium-dependent phosphatidate cytidylyltransferase catalyzes the conversion of PA into CDP-diacylglycerol. Fifth, CDP-diacylglycerol--glycerol-3-phosphate 3-phosphatidyltransferase synthesizes phosphatidylglycerophosphate (PGP). Sixth, phosphatidylglycerophosphatase and protein-tyrosine phosphatase dephosphorylates PGP to form phosphatidylglycerol (PG). Last, cardiolipin synthase catalyzes the synthesis of cardiolipin by transferring a phosphatidyl group from a second CDP-diacylglycerol to PG. It requires a divalent metal cation cofactor. Newly synthesized cardiolipins undergo remodeling, a process carried out by the enzyme tafazzin. A mutated tafazzin gene disrupts this post-synthetic remodeling and causes Barth syndrome (BTHS), an X-linked human disease (PMID: 16973164). BTHS patients seem to lack acyl specificity and consequently, many potential cardiolipin species can exist (PMID: 16226238).

## Reactions and transport
1. NADH + Dihydroxyacetone phosphate + Hydrogen Ion => NAD + Glycerol 3-phosphate; catalyst: Glycerol-3-phosphate dehydrogenase [NAD(+)], cytoplasmic (GPD1)
2. Isotridecanoyl-CoA + Glycerol 3-phosphate => Coenzyme A + LPA(i-13:0/0:0); catalyst: Glycerol-3-phosphate acyltransferase 1, mitochondrial (GPAM)
3. LPA(i-13:0/0:0) + Isoheptadecanoyl-CoA => Coenzyme A + PA(i-13:0/i-17:0); catalyst: 1-acyl-sn-glycerol-3-phosphate acyltransferase epsilon (AGPAT5)
4. Cytidine triphosphate + PA(i-13:0/i-17:0) => CDP-DG(i-13:0/i-17:0) + Pyrophosphate; catalyst: Phosphatidate cytidylyltransferase 2 (CDS2); EC 2.7.7.41
5. CDP-DG(i-13:0/i-17:0) + Glycerol 3-phosphate => Cytidine monophosphate + PGP(i-13:0/i-17:0); catalyst: CDP-diacylglycerol--glycerol-3-phosphate 3-phosphatidyltransferase, mitochondrial (PGS1); EC 2.7.8.5
6. Water + PGP(i-13:0/i-17:0) => PG(i-13:0/i-17:0) + Phosphate; catalyst: Phosphatidylglycerophosphatase and protein-tyrosine phosphatase 1 (PTPMT1)
7. PG(i-13:0/i-17:0) + CDP-DG(i-16:0/i-12:0) => Cytidine monophosphate + CL(i-13:0/i-17:0/i-16:0/i-12:0); catalyst: Cardiolipin synthase (CRLS1)

## Linked pathways
Glycolysis via Dihydroxyacetone phosphate

## Proteins
Phosphatidate cytidylyltransferase 2 (CDS2, O95674); Cardiolipin synthase (CRLS1, Q9UJA2); CDP-diacylglycerol--glycerol-3-phosphate 3-phosphatidyltransferase, mitochondrial (PGS1, Q32NB8); Glycerol-3-phosphate acyltransferase 1, mitochondrial (GPAM, Q9HCL2); Glycerol-3-phosphate dehydrogenase [NAD(+)], cytoplasmic (GPD1, P21695); Phosphatidylglycerophosphatase and protein-tyrosine phosphatase 1 (PTPMT1, Q8WUK0); 1-acyl-sn-glycerol-3-phosphate acyltransferase epsilon (AGPAT5, Q9NUQ2)

## Metabolites
CDP-DG(i-13:0/i-17:0); CDP-DG(i-16:0/i-12:0); CL(i-13:0/i-17:0/i-16:0/i-12:0); Coenzyme A; Cytidine monophosphate; Cytidine triphosphate; Dihydroxyacetone phosphate; Glycerol 3-phosphate; Hydrogen Ion; Isoheptadecanoyl-CoA; Isotridecanoyl-CoA; LPA(i-13:0/0:0); NAD; NADH; PA(i-13:0/i-17:0); PG(i-13:0/i-17:0); PGP(i-13:0/i-17:0); Phosphate; Pyrophosphate; Water

## References
PMID 16678169, PMID 21173190, PMID 22409430, PMID 18238778, PMID 16460752, PMID 24549054, PMID 7772607, PMID 14702039, PMID 17974005